Generated by homology with MetaCyc database (JunGeng/Microbiota-D3): flavin biosynthesis I (bacteria and plants)
Organism: Streptococcus equinus
9 reactions and 8 genes.

- GTP + 3 H2O -> 2,5-diamino-6-(5-phospho-D-ribosylamino)pyrimidin-4(3H)-one + formate + diphosphate + 2 H+ in the system. GTP cyclohydrolase II (EC 3.5.4.25), encoded by WP_045798098.1.
- 2,5-diamino-6-(5-phospho-D-ribosylamino)pyrimidin-4(3H)-one + H+ + H2O -> ammonium + 5-amino-6-(5-phospho-D-ribosylamino)uracil in the system. diaminohydroxyphosphoribosylaminopyrimidine deaminase (EC 3.5.4.26), encoded by WP_045798100.1.
- 5-amino-6-(5-phospho-D-ribosylamino)uracil + NADPH + H+ -> 5-amino-6-(5-phospho-D-ribitylamino)uracil + NADP+ in the system. 5-amino-6-(5-phosphoribosylamino)uracil reductase (EC 1.1.1.193), encoded by WP_045798100.1.
- 5-amino-6-(5-phospho-D-ribitylamino)uracil + H2O -> 5-amino-6-(D-ribitylamino)uracil + phosphate in the system. 5-amino-6-(5-phospho-D-ribitylamino)uracil phosphatase (EC 3.1.3.104), encoded by WP_021142388.1 or WP_024343738.1 or WP_045797871.1.
- 5-amino-6-(D-ribitylamino)uracil + 1-deoxy-L-glycero-tetrulose 4-phosphate -> 6,7-dimethyl-8-(1-D-ribityl)lumazine + H+ + phosphate + 2 H2O in the system. 6,7-dimethyl-8-ribityllumazine synthase (EC 2.5.1.78), encoded by WP_045798097.1.
- 2 6,7-dimethyl-8-(1-D-ribityl)lumazine + H+ -> 5-amino-6-(D-ribitylamino)uracil + riboflavin in the system. riboflavine synthetase;riboflavin synthase;riboflaving synthase (EC 2.5.1.9), encoded by WP_045798099.1.
- ATP + riboflavin -> ADP + FMN + H+ in the system. riboflavin kinase (EC 2.7.1.26), encoded by WP_045797888.1.
- ATP + FMN + H+ -> FAD + diphosphate in the system. FAD synthetase;FMN adenylyltransferase (EC 2.7.7.2), encoded by WP_045797888.1.
- D-ribulose 5-phosphate -> 1-deoxy-L-glycero-tetrulose 4-phosphate + formate + H+ in the system. 3,4-dihydroxy-2-butanone-4-phosphate synthase;3,4-dihydroxy-2-butanone 4-phosphate synthase;3,4 dihydroxy-2-butanone-4-phosphate synthase (EC 4.1.99.12), encoded by WP_045798098.1.